Pathway: Carbon metabolism - Neomoorella thermoacetica DSM 2955
KEGG pathway mthz01200
Organism: Neomoorella thermoacetica DSM 2955 (Prokaryotes > Bacteria > Clostridia > Neomoorella)
Genes are placed on KEGG's reference pathway by orthology. The organism may not use every step.
Class: Pathway map

Carbon metabolism is the most basic aspect of life. This map presents an overall view of central carbon metabolism, where the number of carbons is shown for each compound denoted by a circle, excluding a cofactor (CoA, CoM, THF, or THMPT) that is replaced by an asterisk. The map contains carbon utilization pathways of glycolysis (map00010), pentose phosphate pathway (map00030), and citrate cycle (map00020), and six known carbon fixation pathways (map00710 and map00720) as well as some pathways of methane metabolism (map00680). The six carbon fixation pathways are: (1) reductive pentose phosphate cycle (Calvin cycle) in plants and cyanobacteria that perform oxygenic photosynthesis, (2) reductive citrate cycle in photosynthetic green sulfur bacteria and some chemolithoautotrophs, (3) 3-hydroxypropionate bi-cycle in photosynthetic green nonsulfur bacteria, two variants of 4-hydroxybutyrate pathways in Crenarchaeota called (4) hydroxypropionate-hydroxybutyrate cycle and (5) dicarboxylate-hydroxybutyrate cycle, and (6) reductive acetyl-CoA pathway in methanogenic bacteria.

Glycolysis (Embden-Meyerhof pathway), glucose => pyruvate (module M00001, complete in this genome)
1. alpha-D-Glucose => alpha-D-Glucose 6-phosphate. ATP + alpha-D-Glucose <=> ADP + alpha-D-Glucose 6-phosphate (R01786, EC 2.7.1.2). Catalysed by glucokinase: glcK (MOTHA_c08720).
2. alpha-D-Glucose 6-phosphate <=> D-Fructose 6-phosphate (R13199, EC 5.3.1.9). Catalysed by glucose-6-phosphate isomerase, archaeal: pgiA (MOTHA_c05380); glucose/mannose-6-phosphate isomerase: MOTHA_c06490.
3. D-Fructose 6-phosphate => D-Fructose 1,6-bisphosphate. ATP + D-Fructose 6-phosphate <=> ADP + D-Fructose 1,6-bisphosphate (R00756, EC 2.7.1.11). Catalysed by 6-phosphofructokinase 1: pfkA (MOTHA_c19800); ATP-dependent phosphofructokinase / diphosphate-dependent phosphofructokinase: pfkA11 (MOTHA_c12990), pfkA12 (MOTHA_c18320).
4. D-Fructose 1,6-bisphosphate <=> Glycerone phosphate + D-Glyceraldehyde 3-phosphate (R01068, EC 4.1.2.13). Catalysed by fructose 1,6-bisphosphate aldolase/phosphatase: MOTHA_c24070; fructose-bisphosphate aldolase, class II: fba (MOTHA_c25560).
5. Glycerone phosphate <=> D-Glyceraldehyde 3-phosphate. D-Glyceraldehyde 3-phosphate <=> Glycerone phosphate (R01015, EC 5.3.1.1). Catalysed by triosephosphate isomerase (TIM): tpiA (MOTHA_c02770).
6. D-Glyceraldehyde 3-phosphate <=> 3-Phospho-D-glyceroyl phosphate. D-Glyceraldehyde 3-phosphate + Orthophosphate + NAD+ <=> 3-Phospho-D-glyceroyl phosphate + NADH + H+ (R01061, EC 1.2.1.12). Catalysed by glyceraldehyde 3-phosphate dehydrogenase (phosphorylating): gap (MOTHA_c02750).
7. 3-Phospho-D-glyceroyl phosphate <=> 3-Phospho-D-glycerate. ATP + 3-Phospho-D-glycerate <=> ADP + 3-Phospho-D-glyceroyl phosphate (R01512, EC 2.7.2.3). Catalysed by phosphoglycerate kinase: pgk (MOTHA_c02760).
8. 3-Phospho-D-glycerate <=> 2-Phospho-D-glycerate. 2-Phospho-D-glycerate <=> 3-Phospho-D-glycerate (R01518, EC 5.4.2.12). Catalysed by 2,3-bisphosphoglycerate-independent phosphoglycerate mutase: gpmI (MOTHA_c02780).
9. 2-Phospho-D-glycerate <=> Phosphoenolpyruvate. 2-Phospho-D-glycerate <=> Phosphoenolpyruvate + H2O (R00658, EC 4.2.1.11). Catalysed by enolase 1/2/3: eno (MOTHA_c02790).
10. Phosphoenolpyruvate => Pyruvate. ATP + Pyruvate <=> ADP + Phosphoenolpyruvate (R00200, EC 2.7.1.40). Catalysed by pyruvate kinase: pyk (MOTHA_c19790).

Reductive acetyl-CoA pathway (Wood-Ljungdahl pathway) (module M00377, complete in this genome)
1. CO2 <=> CO. CO + H2O + 2 Oxidized ferredoxin <=> CO2 + 2 Reduced ferredoxin + 2 H+ (R07157, EC 1.2.7.4). Catalysed by anaerobic carbon-monoxide dehydrogenase iron sulfur subunit: cooF (MOTHA_c13600); anaerobic carbon-monoxide dehydrogenase catalytic subunit: MOTHA_c12660, cooS1 (MOTHA_c20910).
2. From the substrate of step 1: CO2 => Formate. Formate + NADP+ <=> CO2 + NADPH + H+ (R00134, EC 1.17.1.10). Catalysed by formate dehydrogenase (NADP+) alpha subunit: fdhF3 (MOTHA_c24590); formate dehydrogenase (NADP+) beta subunit: sfrB2 (MOTHA_c24610). Alternatively: CO2 + Hydrogen <=> Formate (R12754, EC 1.17.98.5). Catalysed by formate dehydrogenase (hydrogenase) / hydrogen-dependent carbon dioxide reductase: fdhF1 (MOTHA_c23250), fdhF2 (MOTHA_c23260); iron hydrogenase HydA2: hndD2 (MOTHA_c19970); FeS-containing electron transfer protein: hyfA2 (MOTHA_c23240).
3. Formate + Tetrahydrofolate => 10-Formyltetrahydrofolate. Tetrahydrofolate + Formate + ATP <=> ADP + Orthophosphate + 10-Formyltetrahydrofolate (R00943, EC 6.3.4.3). Catalysed by formate--tetrahydrofolate ligase: fhs (MOTHA_c01150).
4. 10-Formyltetrahydrofolate => 5,10-Methenyltetrahydrofolate. 5,10-Methenyltetrahydrofolate + H2O <=> 10-Formyltetrahydrofolate + H+ (R01655, EC 3.5.4.9). Catalysed by methylenetetrahydrofolate dehydrogenase (NADP+) / methenyltetrahydrofolate cyclohydrolase: folD (MOTHA_c15920).
5. 5,10-Methenyltetrahydrofolate => 5,10-Methylenetetrahydrofolate. 5,10-Methylenetetrahydrofolate + NADP+ <=> 5,10-Methenyltetrahydrofolate + NADPH (R01220, EC 1.5.1.5). Catalysed by methylenetetrahydrofolate dehydrogenase (NADP+) / methenyltetrahydrofolate cyclohydrolase: folD.
6. 5,10-Methylenetetrahydrofolate => 5-Methyltetrahydrofolate. 5-Methyltetrahydrofolate + NAD+ <=> 5,10-Methylenetetrahydrofolate + NADH + H+ (R07168, EC 1.5.1.54). Catalysed by methylenetetrahydrofolate reductase (NADH): yitJ (MOTHA_c12540).
7. CO + 5-Methyltetrahydrofolate => Tetrahydrofolate + Acetyl-CoA. 5-Methyltetrahydrofolate + Co(I) corrinoid protein + H+ <=> Methyl-Co(III) corrinoid protein + Tetrahydrofolate (R02289, EC 2.1.1.258). Catalysed by 5-methyltetrahydrofolate corrinoid/iron sulfur protein methyltransferase: acsE2 (MOTHA_c12600). Then: Acetyl-CoA + Co(I) corrinoid protein + H+ <=> CO + Methyl-Co(III) corrinoid protein + CoA (R08433, EC 2.3.1.169). Catalysed by acetyl-CoA synthase: MOTHA_c12650. Alternatively: Tetrahydrofolate + Acetyl-CoA <=> 5-Methyltetrahydrofolate + CoA + CO (R10243, EC 2.1.1.258, 2.3.1.169). Catalysed by acetyl-CoA decarbonylase/synthase, CODH/ACS complex subunit delta: acsD (MOTHA_c12610); acetyl-CoA decarbonylase/synthase, CODH/ACS complex subunit gamma: acsC1 (MOTHA_c12640); acetyl-CoA synthase: MOTHA_c12650; 5-methyltetrahydrofolate corrinoid/iron sulfur protein methyltransferase: acsE2.

Pentose phosphate pathway, non-oxidative phase, fructose-6P => ribose-5P (module M00007, complete in this genome)
1. D-Fructose 6-phosphate + D-Glyceraldehyde 3-phosphate <=> D-Erythrose 4-phosphate + D-Xylulose 5-phosphate (R01067, EC 2.2.1.1). Catalysed by transketolase: tkt (MOTHA_c02480), dxs1 (MOTHA_c02490).
2. D-Erythrose 4-phosphate + D-Fructose 6-phosphate <=> Sedoheptulose 7-phosphate + D-Glyceraldehyde 3-phosphate. Sedoheptulose 7-phosphate + D-Glyceraldehyde 3-phosphate <=> D-Erythrose 4-phosphate + D-Fructose 6-phosphate (R08575, EC 2.2.1.2). Catalysed by transaldolase: tal (MOTHA_c25540).
3. Sedoheptulose 7-phosphate + D-Glyceraldehyde 3-phosphate <=> D-Ribose 5-phosphate + D-Xylulose 5-phosphate (R01641, EC 2.2.1.1). Catalysed by transketolase: tkt, dxs1.
4. D-Xylulose 5-phosphate <=> D-Ribulose 5-phosphate. D-Ribulose 5-phosphate <=> D-Xylulose 5-phosphate (R01529, EC 5.1.3.1). Catalysed by ribulose-phosphate 3-epimerase: rpe (MOTHA_c09560).
5. D-Ribulose 5-phosphate <=> D-Ribose 5-phosphate. D-Ribose 5-phosphate <=> D-Ribulose 5-phosphate (R01056, EC 5.3.1.6). Catalysed by ribose 5-phosphate isomerase B: ywlF (MOTHA_c25430).

Glycine cleavage system (module M00621, complete in this genome)
1. Glycine + Lipoylprotein <=> [Protein]-S8-aminomethyldihydrolipoyllysine + CO2 (R03425, EC 1.4.4.2). Catalysed by glycine cleavage system P protein (glycine dehydrogenase) subunit 1: gcvPA (MOTHA_c20610); glycine cleavage system P protein (glycine dehydrogenase) subunit 2: gcvPB (MOTHA_c20600).
2. [Protein]-S8-aminomethyldihydrolipoyllysine + Tetrahydrofolate <=> Dihydrolipoylprotein + 5,10-Methylenetetrahydrofolate + Ammonia (R04125, EC 2.1.2.10). Catalysed by glycine cleavage system T protein (aminomethyltransferase): gcvT (MOTHA_c20630).
3. Dihydrolipoylprotein => Lipoylprotein. Dihydrolipoylprotein + NAD+ <=> Lipoylprotein + NADH + H+ (R03815, EC 1.8.1.4). Catalysed by dihydrolipoyl dehydrogenase: lpd (MOTHA_c18600).
4. From the substrate of step 2: Glycine + Tetrahydrofolate => Ammonia + 5,10-Methylenetetrahydrofolate. Glycine + Tetrahydrofolate + NAD+ <=> 5,10-Methylenetetrahydrofolate + Ammonia + CO2 + NADH + H+ (R01221, EC 1.4.1.27). Catalysed by glycine cleavage system P protein (glycine dehydrogenase) subunit 1: gcvPA; glycine cleavage system P protein (glycine dehydrogenase) subunit 2: gcvPB; dihydrolipoyl dehydrogenase: lpd; glycine cleavage system T protein (aminomethyltransferase): gcvT; glycine cleavage system H protein: gcvH1 (MOTHA_c04630), gcvH2 (MOTHA_c20620), gcvH3 (MOTHA_c23530).

Citrate cycle, first carbon oxidation, oxaloacetate => 2-oxoglutarate (module M00010, complete in this genome)
1. Oxaloacetate + Acetyl-CoA <=> Citrate. Citrate + CoA <=> Acetyl-CoA + H2O + Oxaloacetate (R00351, EC 2.3.3.1, 2.3.3.5). Catalysed by citrate synthase: citA (MOTHA_c11710).
2. Citrate => Isocitrate. Citrate <=> cis-Aconitate + H2O (R01325, EC 4.2.1.3). Catalysed by aconitate hydratase: dmdA1 (MOTHA_c19960). Then: Isocitrate <=> cis-Aconitate + H2O (R01900, EC 4.2.1.3). Catalysed by aconitate hydratase: dmdA1. Alternatively: Citrate <=> Isocitrate (R01324, EC 4.2.1.3). Catalysed by aconitate hydratase: dmdA1.
3. Isocitrate <=> 2-Oxoglutarate. Isocitrate + NAD+ <=> 2-Oxoglutarate + CO2 + NADH + H+ (R00709, EC 1.1.1.41). Catalysed by isocitrate dehydrogenase (NAD+): icd (MOTHA_c10390).

Pyruvate oxidation, pyruvate => acetyl-CoA (module M00307, complete in this genome)
1. Pyruvate + Thiamin diphosphate => 2-(alpha-Hydroxyethyl)thiamine diphosphate. Reaction R00014. No gene is listed for this step.
2. 2-(alpha-Hydroxyethyl)thiamine diphosphate + Enzyme N6-(lipoyl)lysine => [Dihydrolipoyllysine-residue acetyltransferase] S-acetyldihydrolipoyllysine + Thiamin diphosphate. Reaction R03270. No gene is listed for this step.
3. [Dihydrolipoyllysine-residue acetyltransferase] S-acetyldihydrolipoyllysine => Acetyl-CoA + Enzyme N6-(dihydrolipoyl)lysine. Reaction R02569. No gene is listed for this step.
- Alternative to steps 1-3: Pyruvate => Acetyl-CoA. Pyruvate + CoA + NAD+ <=> Acetyl-CoA + CO2 + NADH + H+ (R00209, EC 1.2.1.104). Catalysed by dihydrolipoyl dehydrogenase: lpd. Alternatively: 2 Reduced ferredoxin + Acetyl-CoA + CO2 + 2 H+ <=> 2 Oxidized ferredoxin + Pyruvate + CoA (R01196, EC 1.2.7.1, 1.2.7.11). Catalysed by pyruvate ferredoxin oxidoreductase alpha subunit: porA1 (MOTHA_c04030), porA2 (MOTHA_c20390); pyruvate ferredoxin oxidoreductase beta subunit: padI (MOTHA_c04040), porB1 (MOTHA_c16730), porB2 (MOTHA_c20380); pyruvate ferredoxin oxidoreductase delta subunit: porD2 (MOTHA_c20400); pyruvate ferredoxin oxidoreductase gamma subunit: padE (MOTHA_c04020), porD1 (MOTHA_c16750), porC2 (MOTHA_c20410); 2-oxoglutarate/2-oxoacid ferredoxin oxidoreductase subunit alpha: padG1 (MOTHA_c00370), korA (MOTHA_c21040); 2-oxoglutarate/2-oxoacid ferredoxin oxidoreductase subunit beta: korB1 (MOTHA_c00380), korB2 (MOTHA_c21050); pyruvate-ferredoxin/flavodoxin oxidoreductase: nifJ (MOTHA_c00680). Alternatively: Pyruvate + CoA + Oxidized flavodoxin <=> Acetyl-CoA + CO2 + Reduced flavodoxin (R10866, EC 1.2.8.1). Catalysed by pyruvate-ferredoxin/flavodoxin oxidoreductase: nifJ.
4. Enzyme N6-(dihydrolipoyl)lysine => Enzyme N6-(lipoyl)lysine. Enzyme N6-(dihydrolipoyl)lysine + NAD+ <=> Enzyme N6-(lipoyl)lysine + NADH + H+ (R07618, EC 1.8.1.4). Catalysed by dihydrolipoyl dehydrogenase: lpd.

Cysteine biosynthesis, serine => cysteine (module M00021, complete in this genome)
1. L-Serine => O-Acetyl-L-serine. L-Serine + Acetyl-CoA <=> O-Acetyl-L-serine + CoA (R00586, EC 2.3.1.30). Catalysed by serine O-acetyltransferase: cysE (MOTHA_c26420).
2. O-Acetyl-L-serine + Hydrogen sulfide => L-Cysteine. O-Acetyl-L-serine + Hydrogen sulfide <=> L-Cysteine + Acetate (R00897, EC 2.5.1.47). Catalysed by cysteine synthase: cysK1 (MOTHA_c17960), cysK2 (MOTHA_c20900).

Phosphate acetyltransferase-acetate kinase pathway, acetyl-CoA => acetate (module M00579, complete in this genome)
1. Acetyl-CoA <=> Acetyl phosphate. Acetyl-CoA + Orthophosphate <=> CoA + Acetyl phosphate (R00230, EC 2.3.1.8). Catalysed by putative phosphotransacetylase: pduL1 (MOTHA_c09040), pduL2 (MOTHA_c12430).
2. Acetyl phosphate <=> Acetate. ATP + Acetate <=> ADP + Acetyl phosphate (R00315, EC 2.7.2.1). Catalysed by acetate kinase: ackA (MOTHA_c09850).

Reductive pentose phosphate cycle (Calvin cycle) (module M00165, partly present)
1. CO2 + D-Ribulose 1,5-bisphosphate => 3-Phospho-D-glycerate. Reaction R00024. No gene is listed for this step.
2. 3-Phospho-D-glycerate <=> 3-Phospho-D-glyceroyl phosphate. Reaction R01512 (pgk), as in step 7 of module M00001.
3. 3-Phospho-D-glyceroyl phosphate <=> D-Glyceraldehyde 3-phosphate. Reaction R01061 (gap), as in step 6 of module M00001.
4. D-Glyceraldehyde 3-phosphate <=> Glycerone phosphate. Reaction R01015 (tpiA), as in step 5 of module M00001.
5. D-Glyceraldehyde 3-phosphate + Glycerone phosphate <=> D-Fructose 1,6-bisphosphate. Reaction R01068 (MOTHA_c24070, fba), as in step 4 of module M00001.
6. D-Fructose 1,6-bisphosphate => D-Fructose 6-phosphate. D-Fructose 1,6-bisphosphate + H2O <=> D-Fructose 6-phosphate + Orthophosphate (R00762, EC 3.1.3.11). Catalysed by fructose 1,6-bisphosphate aldolase/phosphatase: MOTHA_c24070.
7. D-Fructose 6-phosphate + D-Glyceraldehyde 3-phosphate <=> D-Erythrose 4-phosphate + D-Xylulose 5-phosphate. Reaction R01067 (tkt, dxs1), as in step 1 of module M00007.
8. D-Erythrose 4-phosphate + Glycerone phosphate => Sedoheptulose 1,7-bisphosphate. Sedoheptulose 1,7-bisphosphate <=> Glycerone phosphate + D-Erythrose 4-phosphate (R01829, EC 4.1.2.13). Catalysed by fructose-bisphosphate aldolase, class II: fba.
9. From the product of step 7: D-Erythrose 4-phosphate + D-Fructose 6-phosphate <=> Sedoheptulose 7-phosphate + D-Glyceraldehyde 3-phosphate. Reaction R08575 (tal), as in step 2 of module M00007.
10. From the product of step 8: Sedoheptulose 1,7-bisphosphate => Sedoheptulose 7-phosphate. Reaction R01845. No gene is listed for this step.
11. Sedoheptulose 7-phosphate + D-Glyceraldehyde 3-phosphate <=> D-Ribose 5-phosphate + D-Xylulose 5-phosphate. Reaction R01641 (tkt, dxs1), as in step 3 of module M00007.
12. D-Ribose 5-phosphate <=> D-Ribulose 5-phosphate. Reaction R01056 (ywlF), as in step 5 of module M00007.
13. From the product of step 11: D-Xylulose 5-phosphate <=> D-Ribulose 5-phosphate. Reaction R01529 (rpe), as in step 4 of module M00007.
14. D-Ribulose 5-phosphate => D-Ribulose 1,5-bisphosphate. Reaction R01523. No gene is listed for this step.

Pentose phosphate pathway (Pentose phosphate cycle) (module M00004, partly present)
1. beta-D-Glucose 6-phosphate => D-Glucono-1,5-lactone 6-phosphate. beta-D-Glucose 6-phosphate + NADP+ <=> D-Glucono-1,5-lactone 6-phosphate + NADPH + H+ (R02736, EC 1.1.1.363, 1.1.1.49). Catalysed by glucose-6-phosphate 1-dehydrogenase: zwf (MOTHA_c24450). Alternatively: beta-D-Glucose 6-phosphate + NAD+ <=> D-Glucono-1,5-lactone 6-phosphate + NADH + H+ (R10907, EC 1.1.1.363). Catalysed by glucose-6-phosphate 1-dehydrogenase: zwf.
2. D-Glucono-1,5-lactone 6-phosphate => 6-Phospho-D-gluconate. Reaction R02035. No gene is listed for this step.
3. 6-Phospho-D-gluconate => D-Ribulose 5-phosphate. 6-Phospho-D-gluconate + NADP+ <=> D-Ribulose 5-phosphate + CO2 + NADPH + H+ (R01528, EC 1.1.1.44). Catalysed by 6-phosphogluconate dehydrogenase: gntZ (MOTHA_c13500). Alternatively: 6-Phospho-D-gluconate + NAD+ <=> D-Ribulose 5-phosphate + CO2 + NADH + H+ (R10221, EC 1.1.1.343). Catalysed by 6-phosphogluconate dehydrogenase: gntZ.
4. D-Ribulose 5-phosphate <=> D-Xylulose 5-phosphate. Reaction R01529 (rpe), as in step 4 of module M00007.
5. From the product of step 3: D-Ribulose 5-phosphate <=> D-Ribose 5-phosphate. Reaction R01056 (ywlF), as in step 5 of module M00007.
6. D-Ribose 5-phosphate + D-Xylulose 5-phosphate <=> Sedoheptulose 7-phosphate + D-Glyceraldehyde 3-phosphate. Reaction R01641 (tkt, dxs1), as in step 3 of module M00007.
7. Sedoheptulose 7-phosphate + D-Glyceraldehyde 3-phosphate <=> D-Erythrose 4-phosphate + D-Fructose 6-phosphate. Reaction R08575 (tal), as in step 2 of module M00007.
8. D-Erythrose 4-phosphate + D-Xylulose 5-phosphate <=> D-Fructose 6-phosphate + D-Glyceraldehyde 3-phosphate. Reaction R01067 (tkt, dxs1), as in step 1 of module M00007.
9. D-Fructose 6-phosphate <=> alpha-D-Glucose 6-phosphate. Reaction R13199 (pgiA, MOTHA_c06490), as in step 2 of module M00001.
10. alpha-D-Glucose 6-phosphate <=> beta-D-Glucose 6-phosphate (R02739, EC 5.3.1.9). Catalysed by glucose-6-phosphate isomerase, archaeal: pgiA; glucose/mannose-6-phosphate isomerase: MOTHA_c06490.

Citrate cycle (TCA cycle, Krebs cycle) (module M00009, partly present)
1. Acetyl-CoA + Oxaloacetate <=> Citrate. Reaction R00351 (citA), as in step 1 of module M00010.
2. Citrate => Isocitrate. Reaction R01325 (dmdA1), as in step 2 of module M00010. Then: Reaction R01900 (dmdA1), as in step 2 of module M00010. Alternatively: Reaction R01324 (dmdA1), as in step 2 of module M00010.
3. Isocitrate <=> 2-Oxoglutarate. Reaction R00709 (icd), as in step 3 of module M00010.
4. 2-Oxoglutarate + Enzyme N6-(lipoyl)lysine => [Dihydrolipoyllysine-residue succinyltransferase] S-succinyldihydrolipoyllysine. Reaction R00621 then R03316 or R01700. No gene is listed for this step.
5. [Dihydrolipoyllysine-residue succinyltransferase] S-succinyldihydrolipoyllysine => Succinyl-CoA + Enzyme N6-(dihydrolipoyl)lysine. Reaction R02570. No gene is listed for this step.
6. Enzyme N6-(dihydrolipoyl)lysine => Enzyme N6-(lipoyl)lysine. Reaction R07618 (lpd), as in step 4 of module M00307.
- Alternative to steps 4-5: 2-Oxoglutarate <=> Succinyl-CoA. 2 Reduced ferredoxin + Succinyl-CoA + CO2 + 2 H+ <=> 2 Oxidized ferredoxin + 2-Oxoglutarate + CoA (R01197, EC 1.2.7.11, 1.2.7.3). Catalysed by 2-oxoglutarate/2-oxoacid ferredoxin oxidoreductase subunit alpha: padG1, korA; 2-oxoglutarate/2-oxoacid ferredoxin oxidoreductase subunit beta: korB1, korB2; 2-oxoglutarate ferredoxin oxidoreductase subunit delta: ndhI1 (MOTHA_c00400), rsxB5 (MOTHA_c21030); 2-oxoglutarate ferredoxin oxidoreductase subunit gamma: MOTHA_c21060.
7. Succinyl-CoA <=> Succinate. ATP + Succinate + CoA <=> ADP + Orthophosphate + Succinyl-CoA (R00405, EC 6.2.1.5). Catalysed by succinyl-CoA synthetase alpha subunit: sucD2 (MOTHA_c04220); succinyl-CoA synthetase beta subunit: sucC (MOTHA_c04200).
8. Succinate <=> Fumarate. Reaction R02164. No gene is listed for this step.
9. Fumarate <=> (S)-Malate. (S)-Malate <=> Fumarate + H2O (R01082, EC 4.2.1.2). Catalysed by fumarate hydratase subunit alpha: ttdA (MOTHA_c24250); fumarate hydratase subunit beta: fumB (MOTHA_c24240).
10. (S)-Malate => Oxaloacetate. Reaction R00342 or R00361. No gene is listed for this step.

Methanogenesis, methylamine/dimethylamine/trimethylamine => methane (module M00563, partly present)
1. Methylamine => 2-(Methylthio)ethanesulfonate. Reaction R09998. No gene is listed for this step.
2. New starting compound: Dimethylamine => 2-(Methylthio)ethanesulfonate. Dimethylamine + Coenzyme M <=> 2-(Methylthio)ethanesulfonate + Methylamine (R09999, EC 2.1.1.247, 2.1.1.249). Catalysed by dimethylamine corrinoid protein: metH4 (MOTHA_c13810).
3. New starting compound: Trimethylamine => 2-(Methylthio)ethanesulfonate. Reaction R09124. No gene is listed for this step.
4. 2-(Methylthio)ethanesulfonate + Coenzyme B => Methane + Coenzyme M 7-mercaptoheptanoylthreonine-phosphate heterodisulfide. Reaction R04541. No gene is listed for this step.
5. Coenzyme M 7-mercaptoheptanoylthreonine-phosphate heterodisulfide => Coenzyme B. Coenzyme B + Coenzyme M + 2 Oxidized ferredoxin <=> Coenzyme M 7-mercaptoheptanoylthreonine-phosphate heterodisulfide + 2 Reduced ferredoxin + 2 H+ (R11931, EC 1.8.7.3). Catalysed by heterodisulfide reductase subunit A2: rsxB1 (MOTHA_c04660), ndhI3 (MOTHA_c08510), sfrB1 (MOTHA_c12570), mnmC2 (MOTHA_c15280); heterodisulfide reductase subunit B2: MOTHA_c04650, lutA2 (MOTHA_c08490), MOTHA_c12580; heterodisulfide reductase subunit C2: glpC1 (MOTHA_c04640), MOTHA_c08480, MOTHA_c12590. Alternatively: Coenzyme B + Coenzyme M + 2 Coenzyme F420 + 2 Reduced ferredoxin + 2 H+ <=> Coenzyme M 7-mercaptoheptanoylthreonine-phosphate heterodisulfide + 2 Reduced coenzyme F420 + 2 Oxidized ferredoxin (R11928, EC 1.8.98.4). Catalysed by heterodisulfide reductase subunit A2: rsxB1, ndhI3, sfrB1, mnmC2; heterodisulfide reductase subunit B2: MOTHA_c04650, lutA2, MOTHA_c12580; heterodisulfide reductase subunit C2: glpC1, MOTHA_c08480, MOTHA_c12590. Alternatively: Coenzyme B + Coenzyme M + 2 Reduced ferredoxin + 2 H+ <=> Coenzyme M 7-mercaptoheptanoylthreonine-phosphate heterodisulfide + 2 Oxidized ferredoxin + 2 Hydrogen (R11943, EC 1.8.98.5). Catalysed by heterodisulfide reductase subunit A2: rsxB1, ndhI3, sfrB1, mnmC2; heterodisulfide reductase subunit B2: MOTHA_c04650, lutA2, MOTHA_c12580; heterodisulfide reductase subunit C2: glpC1, MOTHA_c08480, MOTHA_c12590; F420-non-reducing hydrogenase iron-sulfur subunit: MOTHA_c04670, MOTHA_c08520, MOTHA_c12560. Alternatively: Coenzyme B + Coenzyme M + 2 Reduced ferredoxin + 2 CO2 + 2 H+ <=> Coenzyme M 7-mercaptoheptanoylthreonine-phosphate heterodisulfide + 2 Oxidized ferredoxin + 2 Formate (R11944, EC 1.8.98.6). Catalysed by heterodisulfide reductase subunit A2: rsxB1, ndhI3, sfrB1, mnmC2; heterodisulfide reductase subunit B2: MOTHA_c04650, lutA2, MOTHA_c12580; heterodisulfide reductase subunit C2: glpC1, MOTHA_c08480, MOTHA_c12590; F420-non-reducing hydrogenase iron-sulfur subunit: MOTHA_c04670, MOTHA_c08520, MOTHA_c12560.

Semi-phosphorylative Entner-Doudoroff pathway, gluconate => glycerate-3P (module M00308, partly present)
1. D-Gluconic acid => 2-Dehydro-3-deoxy-D-gluconate. Reaction R01538. No gene is listed for this step.
2. 2-Dehydro-3-deoxy-D-gluconate => 2-Dehydro-3-deoxy-6-phospho-D-gluconate. ATP + 2-Dehydro-3-deoxy-D-gluconate <=> ADP + 2-Dehydro-3-deoxy-6-phospho-D-gluconate (R01541, EC 2.7.1.45). Catalysed by 2-dehydro-3-deoxygluconokinase: kdgK1 (MOTHA_c04440).
3. 2-Dehydro-3-deoxy-6-phospho-D-gluconate <=> D-Glyceraldehyde 3-phosphate + Pyruvate (R05605, EC 4.1.2.14). Catalysed by 2-dehydro-3-deoxyphosphogluconate aldolase / (4S)-4-hydroxy-2-oxoglutarate aldolase: kdgA (MOTHA_c04450).
4. D-Glyceraldehyde 3-phosphate <=> 3-Phospho-D-glyceroyl phosphate. Reaction R01061 (gap), as in step 6 of module M00001.
5. 3-Phospho-D-glyceroyl phosphate <=> 3-Phospho-D-glycerate. Reaction R01512 (pgk), as in step 7 of module M00001.

Serine biosynthesis, glycerate-3P => serine (module M00020, partly present)
1. 3-Phospho-D-glycerate => 3-Phosphonooxypyruvate. 3-Phospho-D-glycerate + NAD+ <=> 3-Phosphonooxypyruvate + NADH + H+ (R01513, EC 1.1.1.95). Catalysed by D-3-phosphoglycerate dehydrogenase / 2-oxoglutarate reductase: serA (MOTHA_c00190).
2. 3-Phosphonooxypyruvate => O-Phospho-L-serine. Reaction R04173. No gene is listed for this step.
3. O-Phospho-L-serine => L-Serine. O-Phospho-L-serine + H2O <=> L-Serine + Orthophosphate (R00582, EC 3.1.3.3). Catalysed by phosphoserine phosphatase: pspA (MOTHA_c11540).

Further reactions
- Acetyl-CoA => Malonyl-CoA. ATP + Acetyl-CoA + HCO3- <=> ADP + Orthophosphate + Malonyl-CoA (R00742, EC 6.4.1.2). Catalysed by acetyl-CoA carboxylase, biotin carboxylase subunit: accC (MOTHA_c16010).
- Acetoacetyl-CoA <=> Acetyl-CoA. 2 Acetyl-CoA <=> CoA + Acetoacetyl-CoA (R00238, EC 2.3.1.9). Catalysed by acetyl-CoA C-acetyltransferase: thlA (MOTHA_c13270).
- Pyruvate => Phosphoenolpyruvate. ATP + Pyruvate + Orthophosphate <=> AMP + Phosphoenolpyruvate + Diphosphate (R00206, EC 2.7.9.1). Catalysed by pyruvate, orthophosphate dikinase: ppdK (MOTHA_c06460).
- Glycine => L-Serine. 5,10-Methylenetetrahydrofolate + Glycine + H2O <=> Tetrahydrofolate + L-Serine (R00945, EC 2.1.2.1). Catalysed by glycine hydroxymethyltransferase: glyA (MOTHA_c25410).
- (S)-Malate <=> Pyruvate. (S)-Malate + NAD+ <=> Pyruvate + CO2 + NADH + H+ (R00214, EC 1.1.1.38). Catalysed by malate dehydrogenase (oxaloacetate-decarboxylating): MOTHA_c04240.
- CO2 <=> Formylmethanofuran. Formylmethanofuran + 2 Oxidized ferredoxin + H2O <=> Methanofuran + 2 Reduced ferredoxin + CO2 + 2 H+ (R03015, EC 1.2.7.12). Catalysed by formylmethanofuran dehydrogenase subunit E: MOTHA_c15420.
- Acetate => Acetyl-CoA. ATP + Acetate + CoA <=> AMP + Diphosphate + Acetyl-CoA (R00235, EC 6.2.1.1). Catalysed by acetyl-CoA synthetase: acsA (MOTHA_c23020).
- Acetyl-CoA => 5-Methyl-5,6,7,8-tetrahydromethanopterin. Acetyl-CoA + 5,6,7,8-Tetrahydromethanopterin <=> CoA + 5-Methyl-5,6,7,8-tetrahydromethanopterin + CO (R09096). Catalysed by acetyl-CoA decarbonylase/synthase, CODH/ACS complex subunit delta: acsD; acetyl-CoA decarbonylase/synthase, CODH/ACS complex subunit gamma: acsC1.
- Oxaloacetate => Phosphoenolpyruvate. ATP + Oxaloacetate <=> ADP + Phosphoenolpyruvate + CO2 (R00341, EC 4.1.1.49). Catalysed by phosphoenolpyruvate carboxykinase (ATP): pckA1 (MOTHA_c06730), pckA2 (MOTHA_c20070).
- Methanol => 2-(Methylthio)ethanesulfonate. Methanol + Coenzyme M <=> 2-(Methylthio)ethanesulfonate + H2O (R09098, EC 2.1.1.90). Catalysed by methanol---5-hydroxybenzimidazolylcobamide Co-methyltransferase: MOTHA_c12720.
- CO => Acetyl-CoA. Acetyl-CoA + Tetrahydrosarcinapterin <=> CoA + 5-Methyl-H4SPT + CO (R10219). Catalysed by acetyl-CoA decarbonylase/synthase, CODH/ACS complex subunit delta: acsD; acetyl-CoA decarbonylase/synthase, CODH/ACS complex subunit gamma: acsC1.
- D-Ribose 5-phosphate <=> 5-Phospho-alpha-D-ribose 1-diphosphate. ATP + D-Ribose 5-phosphate <=> AMP + 5-Phospho-alpha-D-ribose 1-diphosphate (R01049, EC 2.7.6.1). Catalysed by ribose-phosphate pyrophosphokinase: prs (MOTHA_c00800).
- D-Glyceraldehyde => D-Glycerate. D-Glyceraldehyde + H2O + Oxidized ferredoxin <=> D-Glycerate + H+ + Reduced ferredoxin (R08571, EC 1.2.7.5). Catalysed by aldehyde:ferredoxin oxidoreductase: ydhV1 (MOTHA_c01660), ydhV2 (MOTHA_c07570), ydhV3 (MOTHA_c24430).
- 2-Oxoglutarate => Succinyl-CoA. 2-Oxoglutarate + CoA + NAD+ <=> Succinyl-CoA + CO2 + NADH + H+ (R08549, EC 1.2.1.105). Catalysed by dihydrolipoyl dehydrogenase: lpd.
- alpha-D-Glucose 6-phosphate <=> beta-D-Fructose 6-phosphate (R02740, EC 5.3.1.9). Catalysed by glucose-6-phosphate isomerase, archaeal: pgiA; glucose/mannose-6-phosphate isomerase: MOTHA_c06490.
- L-Serine => Ammonia + Pyruvate. L-Serine <=> Pyruvate + Ammonia (R00220, EC 4.3.1.17). Catalysed by L-serine dehydratase: sdhA (MOTHA_c20640), sdhB (MOTHA_c20650).
- Ammonia => Carbamoyl phosphate. ATP + Ammonia + HCO3- <=> ADP + Carbamoyl phosphate + H2O (R00150, EC 2.7.2.2). Catalysed by carbamate kinase: arcC11 (MOTHA_c20660), arcC12 (MOTHA_c22450).
- Formylmethanofuran => Formate. Formylmethanofuran + H2O <=> Formate + Methanofuran (R08060, EC 1.2.7.12). Catalysed by formylmethanofuran dehydrogenase subunit E: MOTHA_c15420.
- Formate => CO2. Formate + NAD+ <=> H+ + CO2 + NADH (R00519, EC 1.17.1.9). Catalysed by formate dehydrogenase subunit gamma: fdoI (MOTHA_c04770).

Modules complete in this genome
- Cysteine biosynthesis, serine => cysteine (M00021)
- Citrate cycle, first carbon oxidation, oxaloacetate => 2-oxoglutarate (M00010)
- Glycolysis, core module involving three-carbon compounds (M00002)
- PRPP biosynthesis, ribose-5P => PRPP (M00005)
- Glycolysis (Embden-Meyerhof pathway), glucose => pyruvate (M00001)
- Reductive acetyl-CoA pathway (Wood-Ljungdahl pathway) (M00377)
- Pentose phosphate pathway, non-oxidative phase, fructose-6P => ribose-5P (M00007)
- Glycine cleavage system (M00621)
- Phosphate acetyltransferase-acetate kinase pathway, acetyl-CoA => acetate (M00579)
- Pyruvate oxidation, pyruvate => acetyl-CoA (M00307)
